A KEGG organism pathway
Organism: Alteromonas sp. 76-1 (Prokaryotes > Bacteria > other Gammaproteobacteria > Alteromonas)
Projected from a reference pathway through KEGG orthologs, so not all of it need apply to this organism.
Only part of this genome's gene assignments is listed here.

## Genes
* ALT761_01349: 3-deoxy-D-arabinoheptulosonate-7-phosphate synthase [K01626; EC 2.5.1.54]

The pathway described above: Quorum sensing - Alteromonas sp. 76-1
KEGG pathway alte02024
Class: Cellular Processes > Cellular community - prokaryotes

Quorum sensing (QS) is a regulatory system that allows bacteria to share information about cell density and adjust gene expression accordingly. All QS bacteria produce and release chemical signal molecules called autoinducers (AIs) that increase in concentration as a function of cell density. The most commonly studied AIs belong to one of the following three categories: acylated homoserine lactones, also referred to as AI-1, used by Gram-negative bacteria; peptide signals, used by Gram-positive bacteria; and AI-2, used by both Gram-negative and Gram-positive bacteria. QS can be divided into at least 4 steps: production of AIs by the bacterial cell; release of AIs, either actively or passively, into the surrounding environment; recognition of AIs by specific receptors; and leading to changes in gene regulation once they exceed a threshold concentration. The processes controlled by QS include virulence, competence, conjugation, antibiotic production, motility, sporulation, and biofilm formation.
